# Sulfur relay system - Streptococcus pneumoniae TCH8431/19A (serotype 19A)
KEGG pathway snc04122
Organism: Streptococcus pneumoniae TCH8431/19A (serotype 19A) (Prokaryotes > Bacteria > Bacilli > Streptococcus)
The steps and any description are KEGG's general ones. This genome's genes are matched to them by orthology.
Only part of this genome's gene assignments is listed here.
Class: Genetic Information Processing > Folding, sorting and degradation

[Interactions and regulation (reference wiring, genes placed by orthology)]
- HMPREF0837_11389 [iscS]/HMPREF0837_11612 [iscS] activates thiI.

[Genes]
- trmU (HMPREF0837_10426): tRNA (5-methylaminomethyl-2-thiouridylate)-methyltransferase [K00566; EC 2.8.1.13]
- thiI (HMPREF0837_11611): thiamine biosynthesis/tRNA modification protein ThiI [K03151; EC 2.8.1.4]
- HMPREF0837_11389: aminotransferase, class V [K04487; EC 2.8.1.7]
- HMPREF0837_11612: aminotransferase, class V [K04487; EC 2.8.1.7]
